Pantothenate and CoA biosynthesis - Yersinia pestis D106004
KEGG pathway ypd00770
Organism: Yersinia pestis D106004 (Prokaryotes > Bacteria > Enterobacteria > Yersinia)
Projected from a reference pathway through KEGG orthologs, so not all of it need apply to this organism.
Class: Metabolism > Metabolism of cofactors and vitamins

Pantothenate biosynthesis, valine/L-aspartate => pantothenate (module M00119, complete in this genome)
(1) L-Valine <=> 3-Methyl-2-oxobutanoic acid. L-Valine + 2-Oxoglutarate <=> 3-Methyl-2-oxobutanoic acid + L-Glutamate (R01214, EC 2.6.1.42). Catalysed by branched-chain amino acid aminotransferase: ilvE (YPD4_3434).
(2) 3-Methyl-2-oxobutanoic acid => 2-Dehydropantoate. 5,10-Methylenetetrahydrofolate + 3-Methyl-2-oxobutanoic acid + H2O <=> Tetrahydrofolate + 2-Dehydropantoate (R01226, EC 2.1.2.11). Catalysed by 3-methyl-2-oxobutanoate hydroxymethyltransferase: panB (YPD4_2985).
(3) 2-Dehydropantoate <=> (R)-Pantoate. (R)-Pantoate + NADP+ <=> 2-Dehydropantoate + NADPH + H+ (R02472, EC 1.1.1.169). Catalysed by 2-dehydropantoate 2-reductase: YPD4_2781.
(4) New starting compound: L-Aspartate => beta-Alanine. L-Aspartate <=> beta-Alanine + CO2 (R00489, EC 4.1.1.11). Catalysed by aspartate 1-decarboxylase: panD (YPD4_2987).
(5) (R)-Pantoate + beta-Alanine => Pantothenate. ATP + (R)-Pantoate + beta-Alanine <=> AMP + Diphosphate + Pantothenate (R02473, EC 6.3.2.1). Catalysed by pantoate--beta-alanine ligase: panC (YPD4_2986).

Coenzyme A biosynthesis, pantothenate => CoA (module M00120, complete in this genome)
(1) Pantothenate => D-4'-Phosphopantothenate. ATP + Pantothenate <=> ADP + D-4'-Phosphopantothenate (R03018, EC 2.7.1.33). Catalysed by type I pantothenate kinase: coaA (YPD4_3308).
(2) D-4'-Phosphopantothenate => (R)-4'-Phosphopantothenoyl-L-cysteine. CTP + D-4'-Phosphopantothenate + L-Cysteine <=> CMP + Diphosphate + (R)-4'-Phosphopantothenoyl-L-cysteine (R04231, EC 6.3.2.5). Catalysed by phosphopantothenoylcysteine decarboxylase / phosphopantothenate---cysteine ligase: dfp (YPD4_0046).
(3) (R)-4'-Phosphopantothenoyl-L-cysteine => Pantetheine 4'-phosphate. (R)-4'-Phosphopantothenoyl-L-cysteine <=> Pantetheine 4'-phosphate + CO2 (R03269, EC 4.1.1.36). Catalysed by phosphopantothenoylcysteine decarboxylase / phosphopantothenate---cysteine ligase: dfp.
(4) Pantetheine 4'-phosphate <=> Dephospho-CoA. ATP + Pantetheine 4'-phosphate <=> Diphosphate + Dephospho-CoA (R03035, EC 2.7.7.3). Catalysed by pantetheine-phosphate adenylyltransferase: coaD (YPD4_0049).
(5) Dephospho-CoA => CoA. ATP + Dephospho-CoA <=> ADP + CoA (R00130, EC 2.7.1.24). Catalysed by dephospho-CoA kinase: coaE (YPD4_3013).

Further reactions
  Pantetheine 4'-phosphate <=> Dephospho-CoA. Dephospho-CoA + H2O <=> Pantetheine 4'-phosphate + AMP (R03036, EC 3.6.1.9). Catalysed by nucleoside triphosphate diphosphatase: YPD4_2962.
  CoA + Apo-[acyl-carrier protein] => Acyl-carrier protein + Adenosine 3',5'-bisphosphate. CoA + Apo-[acyl-carrier protein] <=> Adenosine 3',5'-bisphosphate + Acyl-carrier protein (R01625, EC 2.7.8.7). Catalysed by holo-[acyl-carrier protein] synthase: acpS (YPD4_2307).
  Acyl-carrier protein => Pantetheine 4'-phosphate + Apo-[acyl-carrier protein]. Acyl-carrier protein + H2O <=> Pantetheine 4'-phosphate + Apo-[acyl-carrier protein] (R01623, EC 3.1.4.14). Catalysed by acyl carrier protein phosphodiesterase: YPD4_2800.
  Pyruvate => (S)-2-Acetolactate. (S)-2-Acetolactate + CO2 <=> 2 Pyruvate (R00226, EC 2.2.1.6). Catalysed by acetolactate synthase I/II/III large subunit: ilvG (YPD4_3435), YPD4_0471, YPD4_2007; acetolactate synthase I/III small subunit: ilvH (YPD4_0472), ilvN (YPD4_2008).
  (S)-2-Acetolactate => (R)-2,3-Dihydroxy-3-methylbutanoate. (R)-2,3-Dihydroxy-3-methylbutanoate + NADP+ <=> (S)-2-Acetolactate + NADPH + H+ (R04439, EC 1.1.1.86). Catalysed by ketol-acid reductoisomerase: ilvC (YPD4_3426).
  (R)-2,3-Dihydroxy-3-methylbutanoate => 3-Methyl-2-oxobutanoic acid. (R)-2,3-Dihydroxy-3-methylbutanoate <=> 3-Methyl-2-oxobutanoic acid + H2O (R04441, EC 4.2.1.9). Catalysed by dihydroxy-acid dehydratase: ilvD (YPD4_3433).
  Pantetheine => Pantetheine 4'-phosphate. ATP + Pantetheine <=> ADP + Pantetheine 4'-phosphate (R02971, EC 2.7.1.33). Catalysed by type I pantothenate kinase: coaA.
  N-((R)-Pantothenoyl)-L-cysteine => (R)-4'-Phosphopantothenoyl-L-cysteine. ATP + N-((R)-Pantothenoyl)-L-cysteine <=> ADP + (R)-4'-Phosphopantothenoyl-L-cysteine (R04391, EC 2.7.1.33). Catalysed by type I pantothenate kinase: coaA.

Modules complete in this genome
  Valine/isoleucine biosynthesis, pyruvate => valine / 2-oxobutanoate => isoleucine (M00019)
  Pantothenate biosynthesis, valine/L-aspartate => pantothenate (M00119)
  Coenzyme A biosynthesis, pantothenate => CoA (M00120)
